Cardiolipin Biosynthesis CL(18:0/18:1(9Z)/18:1(9Z)/16:1(9Z)) (SMP0078371, PW079387)

Organism: Bos taurus
Category: Metabolic

Description:
Cardiolipin (CL) is an important component of the inner mitochondrial membrane where it constitutes about 20% of the total lipid composition. It is essential for the optimal function of numerous enzymes that are involved in mitochondrial energy metabolism. (Wikipedia) Cardiolipin biosynthesis occurs mainly in the mitochondria, but there also exists an alternative synthesis route for CDP-diacylglycerol that takes place in the endoplasmic reticulum. This second route may supplement this pathway. All membrane-localized enzymes are coloured dark green in the image. First, dihydroxyacetone phosphate (or glycerone phosphate) from glycolysis is used by the cytosolic enzyme glycerol-3-phosphate dehydrogenase [NAD(+)] to synthesize sn-glycerol 3-phosphate. Second, the mitochondrial outer membrane enzyme glycerol-3-phosphate acyltransferase esterifies an acyl-group to the sn-1 position of sn-glycerol 3-phosphate to form 1-acyl-sn-glycerol 3-phosphate (lysophosphatidic acid or LPA). Third, the enzyme 1-acyl-sn-glycerol-3-phosphate acyltransferase converts LPA into phosphatidic acid (PA or 1,2-diacyl-sn-glycerol 3-phosphate) by esterifying an acyl-group to the sn-2 position of the glycerol backbone. PA is then transferred to the inner mitochondrial membrane to continue cardiolipin synthesis. Fourth, magnesium-dependent phosphatidate cytidylyltransferase catalyzes the conversion of PA into CDP-diacylglycerol. Fifth, CDP-diacylglycerol--glycerol-3-phosphate 3-phosphatidyltransferase synthesizes phosphatidylglycerophosphate (PGP). Sixth, phosphatidylglycerophosphatase and protein-tyrosine phosphatase dephosphorylates PGP to form phosphatidylglycerol (PG). Last, cardiolipin synthase catalyzes the synthesis of cardiolipin by transferring a phosphatidyl group from a second CDP-diacylglycerol to PG. It requires a divalent metal cation cofactor.

Steps:
1. NADH + Dihydroxyacetone phosphate + Hydrogen Ion => NAD + Glycerol 3-phosphate; catalysed by Glycerol-3-phosphate dehydrogenase [NAD(+)], cytoplasmic (GPD1)
2. Stearoyl-CoA + Glycerol 3-phosphate => Coenzyme A + LPA(18:0/0:0); catalysed by Dihydroxyacetone phosphate acyltransferase (GNPAT)
3. LPA(18:0/0:0) + Oleoyl-CoA => Coenzyme A + PA(18:0/18:1(9Z)); catalysed by 1-acyl-sn-glycerol-3-phosphate acyltransferase delta (AGPAT4)
4. Transport: PA(18:0/18:1(9Z)) [Mitochondrial Outer Membrane] => PA(18:0/18:1(9Z)) [Mitochondrial Inner Membrane]
5. Cytidine triphosphate + PA(18:0/18:1(9Z)) => CDP-DG(18:0/18:1(9Z)) + Pyrophosphate; catalysed by Phosphatidate cytidylyltransferase 2 (CDS2); EC 2.7.7.41
6. CDP-DG(18:0/18:1(9Z)) + Glycerol 3-phosphate => Cytidine monophosphate + PGP(18:0/18:1(9Z)); catalysed by CDP-diacylglycerol--glycerol-3-phosphate 3-phosphatidyltransferase, mitochondrial (PGS1); EC 2.7.8.5
7. Water + PGP(18:0/18:1(9Z)) => PG(18:0/18:1(9Z)) + Phosphate; catalysed by Protein tyrosine phosphatase, mitochondrial 1 (PTPMT1)
8. PG(18:0/18:1(9Z)) + CDP-DG(18:1(9Z)/16:1(9Z)) => Cytidine monophosphate + CL(18:0/18:1(9Z)/18:1(9Z)/16:1(9Z)); catalysed by CRLS1 protein (CRLS1)

Linked pathways:
Glycolysis via Dihydroxyacetone phosphate

Proteins:
Glycerol-3-phosphate dehydrogenase [NAD(+)], cytoplasmic (GPD1, Q5EA88); Phosphatidate cytidylyltransferase 2 (CDS2, A0JNC1); Dihydroxyacetone phosphate acyltransferase (GNPAT, A4IF87); CDP-diacylglycerol--glycerol-3-phosphate 3-phosphatidyltransferase, mitochondrial (PGS1, Q2KJ28); CRLS1 protein (CRLS1, A5PJS7); Protein tyrosine phosphatase, mitochondrial 1 (PTPMT1, Q2NKZ7); 1-acyl-sn-glycerol-3-phosphate acyltransferase delta (AGPAT4, Q5E9R2)

Metabolites:
CDP-DG(18:0/18:1(9Z)); CDP-DG(18:1(9Z)/16:1(9Z)); CL(18:0/18:1(9Z)/18:1(9Z)/16:1(9Z)); Coenzyme A; Cytidine monophosphate; Cytidine triphosphate; Dihydroxyacetone phosphate; Glycerol 3-phosphate; Hydrogen Ion; LPA(18:0/0:0); NAD; NADH; Oleoyl-CoA; PA(18:0/18:1(9Z)); PG(18:0/18:1(9Z)); PGP(18:0/18:1(9Z)); Phosphate; Pyrophosphate; Stearoyl-CoA; Water